EMBL GEMs Clostridium fimetarium DSM 9179: Folate Metabolism
Organism: Clostridium fimetarium DSM 9179
13 reactions and 9 genes.
The model file names no subsystems; reactions are grouped by the subsystem or pathway that their identifiers have in BiGG, VMH, KEGG or MetaCyc, so a group may be only a fragment of its pathway.

1. Formate-tetrahydrofolate ligase (FTHFLi), EC 6.3.4.3
   ATP + Formate + 5,6,7,8-Tetrahydrofolate => 10-Formyltetrahydrofolate + ADP + Phosphate  (cytosol)
   Genes: WP_092450410.1 or WP_092450412.1

2. Methenyltetrahydrofolate cyclohydrolase (MTHFC), EC 3.5.4.9
   H2O + 5,10-Methenyltetrahydrofolate <=> 10-Formyltetrahydrofolate + H+  (cytosol)
   Genes: WP_092450410.1 or WP_092450412.1

3. Glycolaldehyde dehydrogenase (GCALDD), EC 1.2.1.21
   Glycolaldehyde + H2O + Nicotinamide adenine dinucleotide => Glycolate + 2 H+ + Nicotinamide adenine dinucleotide - reduced  (cytosol)
   Genes: WP_092456109.1

4. 2-amino-4-hydroxy-6-hydroxymethyldihydropteridine diphosphokinase (HPPK)
   ATP + 2 Amino 4 hydroxy 6 hydroxymethyl 7 8 dihydropteridine => AMP + H+ + 2 Amino 4 hydroxy 6 hydroxymethyl 7 8 dihydropteridine diphosphate  (cytosol)
   Genes: WP_092452636.1

5. Dihydropteroate synthase (FOLD3), EC 2.5.1.15
   4-Aminobenzoate + 2 Amino 4 hydroxy 6 hydroxymethyl 7 8 dihydropteridine diphosphate => Dihydropteroate + Diphosphate  (cytosol)

6. Methylenetetrahydrofolate dehydrogenase (NADP) (MTHFD), EC 1.5.1.5
   5,10-Methylenetetrahydrofolate + Nicotinamide adenine dinucleotide phosphate <=> 5,10-Methenyltetrahydrofolate + Nicotinamide adenine dinucleotide phosphate - reduced  (cytosol)
   Genes: WP_092450412.1

7. Tetrahydrofolate aminomethyltransferase (THFAT), EC 2.1.2.10
   H2O + 5,10-Methenyltetrahydrofolate => 5-Formyltetrahydrofolate + H+  (cytosol)
   Genes: WP_092453796.1

8. 5 formethyltetrahydrofolate cyclo ligase (FTHFCL), EC 6.3.3.2
   5-Formyltetrahydrofolate + ATP => ADP + 5,10-Methenyltetrahydrofolate + Phosphate  (cytosol)
   Genes: WP_092454051.1

9. 5,10-methylenetetrahydrofolate reductase (NADH) (MTHFR2), EC 1.5.1.20
   2 H+ + 5,10-Methylenetetrahydrofolate + Nicotinamide adenine dinucleotide - reduced => 5-Methyltetrahydrofolate + Nicotinamide adenine dinucleotide  (cytosol)
   Genes: WP_092453045.1

10. 5,10-methylenetetrahydrofolate reductase (NADH) (MTHFR2_1), EC 1.5.1.20
   H+ + 5,10-Methylenetetrahydrofolate + Nicotinamide adenine dinucleotide - reduced => 5-Methyltetrahydrofolate + Nicotinamide adenine dinucleotide  (cytosol)
   Genes: WP_092453045.1

11. 5 10 methylenetetrahydrofolatereductase  NADPH (MTHFR3), EC 1.5.1.20
   2 H+ + 5,10-Methylenetetrahydrofolate + Nicotinamide adenine dinucleotide phosphate - reduced => 5-Methyltetrahydrofolate + Nicotinamide adenine dinucleotide phosphate  (cytosol)
   Genes: WP_092454659.1

12. Dihydrofolate reductase (DHFOR2)
   7,8-Dihydrofolate + Nicotinamide adenine dinucleotide phosphate <=> Nicotinamide adenine dinucleotide phosphate - reduced + Folate  (cytosol)
   Genes: WP_092455105.1

13. Folate reductase (FOLR2), EC 1.5.1.3
   Nicotinamide adenine dinucleotide phosphate - reduced + Folate => 7,8-Dihydrofolate + Nicotinamide adenine dinucleotide phosphate  (cytosol)
   Genes: WP_092455105.1

Genes: WP_092455105.1, WP_092454051.1, WP_092450410.1, WP_092450412.1, WP_092456109.1, WP_092452636.1, WP_092453045.1, WP_092454659.1, WP_092453796.1